P3_E8 (Mvgnu/glyclact): Cofactor and Prosthetic Group Metabolism
Organism: an organism or community that the file does not name
6 reactions and 9 genes.
The model file names no subsystems; reactions are grouped by the subsystem or pathway that their identifiers have in BiGG, VMH, KEGG or MetaCyc, so a group may be only a fragment of its pathway.

1. Citryl-L2,3-diamino-propionic acid Synthase (CITDAPPS)
   2,3-diaminopropionate + ATP + Citrate + H+ => ADP + Citryl-L2,3-diamino-propionic acid + Phosphate  (cytosol)

2. Citryl-L2,3-diamino-propionic acid decarboxylase (CITDAPPD)
   Citryl-L2,3-diamino-propionic acid => Citrl-diaminoethane + CO2  (cytosol)

3. L-2,3-diaminopropionyl-citryl-diaminoethane Synthase (LDPCDES)
   ATP + Citrate + Citrl-diaminoethane + H2O => AMP + H+ + L-2,3-diaminopropionyl-citryl-diaminoethane + Diphosphate  (cytosol)

4. Staphyloferrin B Synthase (STFRNS)
   2-Oxoglutarate + ATP + H2O + L-2,3-diaminopropionyl-citryl-diaminoethane => AMP + H+ + Diphosphate + Staphyloferrin B  (cytosol)

5. Riboflavin synthase (RBFSa_1)
   4-(1-D-Ribitylamino)-5-aminouracil + 3,4-dihydroxy-2-butanone 4-phosphate => 6,7-Dimethyl-8-(1-D-ribityl)lumazine + 2 H2O + Phosphate  (cytosol)
   Genes: PINHENFL_00632

6. Hydrogen peroxide reductase (thioredoxin) (THIORDXi), EC 1.11.1.15, 1.11.1.16
   Hydrogen peroxide + Reduced thioredoxin => 2 H2O + Oxidized thioredoxin  (cytosol)
   Genes: PINHENFL_01214 or PINHENFL_03770 or PINHENFL_03933 or (PINHENFL_01871 and PINHENFL_02144) or (PINHENFL_01871 and PINHENFL_03188) or (PINHENFL_02144 and PINHENFL_04735) or (PINHENFL_03188 and PINHENFL_04735) or (PINHENFL_01871 and PINHENFL_01872 and PINHENFL_02144) or (PINHENFL_01871 and PINHENFL_01872 and PINHENFL_03188)

Genes: PINHENFL_00632, PINHENFL_01214, PINHENFL_03770, PINHENFL_03933, PINHENFL_01871, PINHENFL_02144, PINHENFL_03188, PINHENFL_04735, PINHENFL_01872